TparvaMuguga (maureencarey/paradigm): Biosynthesis of steroids
Organism: an organism or community that the file does not name
3 reactions and 3 genes.
The model file names no subsystems; reactions are grouped by the subsystem or pathway that their identifiers have in BiGG, VMH, KEGG or MetaCyc, so a group may be only a fragment of its pathway.

reaction | equation | compartment | EC | gene rule | PMID
2-C-methyl-D-erythritol 4-phosphate cytidylyltransferase | 2-C-methyl-D-erythritol 4-phosphate + CTP -> 4-(cytidine 5'-diphospho)-2-C-methyl-D-erythritol + Diphosphate | cytoplasm | 2.7.7.60 | TP03_0057 | -
Farnesyl pyrophosphate synthase, chloroplast | Geranyl diphosphate + Isopentenyl diphosphate -> Farnesyl diphosphate + H+ + Diphosphate | cytoplasm | 2.5.1.10 | TP03_0857-t26_1-p1 | -
4-hydroxy-3-methylbut-2-en-1-yl diphosphate synthase | 2-C-methyl-D-erythritol 2,4-cyclodiphosphate + Protein dithiol -> 1-hydroxy-2-methyl-2-(E)-butenyl 4-diphosphate + H2O + H+ + Protein disulfide | cytoplasm | 1.17.4.3 | TP02_0667-t26_1-p1 | -